MetaCyc:NAD(P)/NADPH interconversion in an organism or community that the file does not name
Subsystem of Model Exported from COBRA Toolbox (emilpaulitz/PCM), a genome-scale metabolic model of an organism or community that the file does not name. It holds 5 reactions and 2 genes.

reaction | equation | compartment | EC | gene rule | PMID
NAD kinase | Adenosine 5-triphosphate + NAD+ -> NADP+ + Adenosine 5-diphosphate + H+, proton | chloroplast | 2.7.1.23 | ATJea_1G30010 | -
ATP:NADH 2'-phosphotransferase | Adenosine 5-triphosphate + NADH -> NADPH + Adenosine 5-diphosphate + H+, proton | chloroplast | - | - | -
NADPH:NAD+ oxidoreductase | NADPH + NAD+ -> NADH + NADP+ | chloroplast | - | - | -
NADPH:NAD+ oxidoreductase (reversible) | NADH + NADP+ -> NADPH + NAD+ | chloroplast | - | - | -
NADP+ 2'-phosphohydrolase | H2O, water + NADP+ -> Orthophosphate + NAD+ | chloroplast | - | ATJea_2G28020 | -

Genes: ATJea_1G30010, ATJea_2G28020